One subsystem of 60133.73 (emmamglass/ProbioticsAndWomensHealth), a genome-scale metabolic model of Prevotella pallens: 10 reactions and 14 genes.
The model file names no subsystems; reactions are grouped by the subsystem or pathway that their identifiers have in BiGG, VMH, KEGG or MetaCyc, so a group may be only a fragment of its pathway.
The model names genes by KEGG entries, such as pzh:CX676_03975. These are probably homologs, not this organism's own genes.

reaction | equation | compartment | EC | gene rule | PMID
Alanine--Glyoxylate Aminotransferase | L-Alanine + Glyoxalate ⇌ Pyruvate + Glycine | cytosol | 2.6.1.44 | pzh:CX676_03975 | -
Glutamate Dehydrogenase 2 | H2O + NADP + L-Glutamate ⇌ NADPH + NH3 + 2-Oxoglutarate + H+ | cytosol | 1.4.1.3, 1.4.1.4 | pit:PIN17_A1094 or mbj:KQ51_01037 or pit:PIN17_A1472 | -
GOGAT | NADP + 2 L-Glutamate ⇌ NADPH + 2-Oxoglutarate + L-Glutamine + H+ | cytosol | 1.4.1.13 | pit:PIN17_A1472 | -
AS | H2O + ATP + L-Aspartate + L-Glutamine → PPi + AMP + L-Glutamate + 2 H+ + L-Asparagine | cytosol | 6.3.5.4 | smd:Smed_4334 | -
Glutamate-Ammonia Ligase | ATP + NH3 + L-Glutamate → ADP + Phosphate + L-Glutamine + H+ | cytosol | 6.3.1.2 | pit:PIN17_A0326 | -
GLUN | H2O + L-Glutamine → NH3 + L-Glutamate | cytosol | 3.5.1.2, 3.5.1.38, 6.3.5.4 | pit:PIN17_A1328 or pit:PIN17_A1327 or haxi:HAALTHF_04080n | -
Glucosamine--Fructose-6-Phosphate Aminotransferase (Isomerizing) | L-Glutamine + D-fructose-6-phosphate ⇌ D-Glucosamine phosphate + L-Glutamate | cytosol | 2.6.1.16 | pit:PIN17_A1330 | -
ASNN | L-Asparagine + H2O → NH3 + L-Aspartate | cytosol | 3.5.1.1, 3.5.1.38 | pit:PIN17_A1332 or pit:PIN17_A0197 | -
L-Aspartate ammonia-lyase | L-Aspartate ⇌ NH3 + Fumarate | cytosol | 3.5.1.38, 4.3.1.1 | pit:PIN17_A0199 | -
L-ASPARTATE-OXIDASE-RXN | H2O + O2 + L-Aspartate → NH3 + H2O2 + Oxaloacetate | cytosol | 1.4.3.16, 1.4.3.2 | pit:PIN17_A1854 | -

Genes: pit:PIN17_A1094, mbj:KQ51_01037, pit:PIN17_A1472, pit:PIN17_A0199, pit:PIN17_A1332, pit:PIN17_A0197, smd:Smed_4334, pit:PIN17_A1854, pit:PIN17_A1328, pit:PIN17_A1327, haxi:HAALTHF_04080n, pit:PIN17_A0326, pit:PIN17_A1330, pzh:CX676_03975

Subsystem: Alanine, aspartate and glutamate metabolism